AGORA2 Escherichia coli str K 12 substr MG1655star: Nucleotide interconversion
Organism: Escherichia coli str K 12 substr MG1655star
77 reactions and 48 genes.

reaction | equation | compartment | EC | gene rule | PMID
2,3-Cyclic UMP 3-nucleotidohydrolase | 2,3-cyclic UMP(1-) + H2O → 3-UMP(2-) + H+ | cytosol | 3.1.4.16 | TAGB_RS21295 | -
2,3-Cyclic CMP 3-nucleotidohydrolase | 2,3-Cyclic CMP + H2O → 3-cmp + H+ | cytosol | 3.1.4.16 | TAGB_RS21295 | -
2,3-Cyclic AMP 3-nucleotidohydrolase | 2,3-Cyclic AMP + H2O → 3-AMP(2-) + H+ | cytosol | 3.1.4.16 | TAGB_RS21295 | -
2,3-Cyclic GMP 3-nucleotidohydrolase | 2,3-Cyclic GMP + H2O → 3-GMP + H+ | cytosol | 3.1.4.16 | TAGB_RS21295 | -
Adenylate Kinase | AMP + ATP ⇌ 2 ADP | cytosol | 2.7.4.3 | 879462.4.474_17.peg | -
adenylate kinase (Inorganic triphosphate) | AMP + triphosphate(5-) ⇌ ADP + Diphosphate | cytosol | 2.7.4.3 | TAGB_RS02360 | -
Adentylate Kinase (GTP) | AMP + GTP ⇌ ADP + GDP | cytosol | 2.7.4.10, 2.7.4.4 | 879462.4.474_17.peg | -
Adenylate Cyclase | ATP → 3,5-cyclic AMP(1-) + Diphosphate | cytosol | 4.6.1.1 | (TAGB_RS15365 or TAGB_RS19190) or (TAGB_RS15365 or TAGB_RS19190) | -
ADPribose Diphosphatase | ADPribose + H2O → AMP + 2 H+ + alpha-D-Ribose 5-phosphate | cytosol | 3.6.1.13 | TAGB_RS15260 | -
AMP nucleosidase | AMP + H2O → Adenine + alpha-D-Ribose 5-phosphate | cytosol | 3.2.2.4 | TAGB_RS09970 | -
adenine deaminase | Adenine + H2O + H+ → Hypoxanthine + Ammonium | cytosol | 3.5.4.2 | TAGB_RS18490 | -
hypoxanthine dehydrogenase | H2O + Hypoxanthine + NAD+ → H+ + NADH + Xanthine | cytosol | 1.17.1.4 | TAGB_RS01425 or TAGB_RS14440 or TAGB_RS14445 or TAGB_RS14450 | -
Purine-Nucleoside Phosphorylase (Xanthosine) | phosphate + xanthosine ⇌ alpha-D-Ribose 1-phosphate + Xanthine | cytosol | 2.4.2.-, 2.4.2.1 | TAGB_RS22185 or TAGB_RS12150 | -
Purine-Nucleoside Phosphorylase (Adenosine) | Adenosine + phosphate ⇌ Adenine + alpha-D-Ribose 1-phosphate | cytosol | 2.4.2.1 | TAGB_RS22185 or TAGB_RS12150 | -
Ap4A hydrolase | P(1),P(4)-bis(5-adenosyl) tetraphosphate(4-) + H2O → 2 ADP + 2 H+ | cytosol | 3.6.1.41 | TAGB_RS00230 | -
3, 5-Bisphosphate Nucleotidase | H2O + adenosine 3,5-bismonophosphate(4-) → AMP + phosphate | cytosol | 3.1.3.7, 3.1.3.97 | TAGB_RS21300 | -
ATPcytidine 5-Phosphotransferase | ATP + Cytidine → ADP + CMP + H+ | cytosol | 2.7.1.213, 2.7.1.48 | TAGB_RS10405 | -
cytidine kinase (GTP) | Cytidine + GTP → CMP + GDP + H+ | cytosol | 2.7.1.213, 2.7.1.48 | TAGB_RS10405 | -
Cytidylate Kinase (CMP) | ATP + CMP ⇌ ADP + CDP | cytosol | 2.7.4.14, 2.7.4.25 | TAGB_RS04575 | -
adenylate kinase (CTP) | AMP + CTP ⇌ ADP + CDP | cytosol | - | 879462.4.474_17.peg | -
Nucleoside-Diphosphate Kinase (ATP:CDP) | ATP + CDP ⇌ ADP + CTP | cytosol | 2.7.4.6 | TAGB_RS12735 | -
dCTP deaminase | CTP + H2O + H+ → Ammonium + UTP | cytosol | 3.5.4.13 | TAGB_RS10400 | -
CTP Synthase (NH3) | ATP + Ammonium + UTP → ADP + CTP + 2 H+ + phosphate | cytosol | 6.3.4.2 | TAGB_RS14005 | -
ribonucleoside-triphosphate reductase (CTP) | CTP + Reduced thioredoxin → dCTP + H2O + Oxidized thioredoxin | cytosol | 1.17.4.2 | TAGB_RS21410 | -
adenylate kinase (dCTP) | AMP + dCTP ⇌ ADP + dCDP | cytosol | - | 879462.4.474_17.peg | -
Cytidylate Kinase (dCMP) | ATP + dCMP ⇌ ADP + dCDP | cytosol | 2.7.4.13, 2.7.4.14, 2.7.4.25 | TAGB_RS04575 | -
Nucleoside-Diphosphate Kinase (ATP:dCDP) | ATP + dCDP ⇌ ADP + dCTP | cytosol | 2.7.4.6 | TAGB_RS12735 | -
dCTP deaminase | dCTP + H2O + H+ → dUTP + Ammonium | cytosol | 3.5.4.13 | TAGB_RS10400 | -
adenylate kinase (dUTP) | AMP + dUTP ⇌ ADP + dUDP | cytosol | - | 879462.4.474_17.peg | -
Nucleoside-Diphosphate Kinase (ATP:dUDP) | ATP + dUDP ⇌ ADP + dUTP | cytosol | 2.7.4.6 | TAGB_RS12735 | -
UTPcytidine 5-phosphotransferase | Cytidine + UTP → CMP + H+ + UDP | cytosol | 2.7.1.48 | TAGB_RS10405 | -
Nucleoside-Diphosphate Kinase (ATP:UDP) | ATP + UDP ⇌ ADP + UTP | cytosol | 2.7.4.6 | 879462.4.2553_16.peg | -
ribonucleoside-triphosphate reductase (UTP) | Reduced thioredoxin + UTP → dUTP + H2O + Oxidized thioredoxin | cytosol | 1.17.4.2 | TAGB_RS21410 | -
Uridine triphosphate:AMP phosphotransferase | AMP + UTP ⇌ ADP + UDP | cytosol | 2.7.4.10 | 879462.4.474_17.peg | -
Ribonucleoside-Diphosphate Reductase (CDP) | CDP + Reduced thioredoxin → dCDP + H2O + Oxidized thioredoxin | cytosol | 1.17.4.1 | TAGB_RS11255 or (TAGB_RS13485 and TAGB_RS13480 and TAGB_RS13490) or TAGB_RS11250 | -
Deoxyguanylate Kinase (dGMP:ATP) | ATP + dGMP ⇌ ADP + dGDP | cytosol | 2.7.4.12, 2.7.4.13, 2.7.4.8 | TAGB_RS20685 or TAGB_RS18395 | -
adenylate kinase (dGTP) | AMP + dGTP ⇌ ADP + dGDP | cytosol | - | 879462.4.474_17.peg | -
Nucleoside-Diphosphate Kinase (ATP:dGDP) | ATP + dGDP ⇌ ADP + dGTP | cytosol | 2.7.4.6 | TAGB_RS12735 | -
Deoxyuridine Kinase (ATP:Deoxyuridine) | ATP + Deoxyuridine → ADP + dUMP + H+ | cytosol | 2.7.1.145, 2.7.1.21 | TAGB_RS06220 | -
Thymidylate Synthase | dUMP + 5,10-Methylenetetrahydrofolate → 7,8-Dihydrofolate + dTMP | cytosol | 2.1.1.45 | 879462.4.2859_20.peg | -
DTMP Kinase | ATP + dTMP → ADP + dTDP | cytosol | 2.7.4.12, 2.7.4.13, 2.7.4.9 | TAGB_RS05505 | -
adenylate kinase (dTTP) | AMP + dTTP ⇌ ADP + dTDP | cytosol | - | 879462.4.474_17.peg | -
Nucleoside-Diphosphate Kinase (ATP:dTDP) | ATP + dTDP ⇌ ADP + dTTP | cytosol | 2.7.4.6 | TAGB_RS12735 | -
Deoxyuridine Phosphorylase | Deoxyuridine + phosphate ⇌ 2-Deoxy-D-ribose 1-phosphate + uracil | cytosol | 2.4.2.1, 2.4.2.2, 2.4.2.3, 2.4.2.4 | TAGB_RS22185 | -
guanosine-5-triphosphate,3-diphosphate diphosphatase | Guanosine 3-diphosphate 5-triphosphate + H2O → H+ + phosphate + Guanosine 3,5-bis(diphosphate) | cytosol | 3.6.1.40 | TAGB_RS19050 | -
guanosine-3,5-bis(diphosphate) 3-diphosphatase | H2O + Guanosine 3,5-bis(diphosphate) → GDP + Diphosphate | cytosol | 3.1.7.2 | TAGB_RS14025 or TAGB_RS18405 | -
Inosine hydrolase | H2O + Inosine → Hypoxanthine + D-ribose | cytosol | 3.2.2.8 | TAGB_RS10885 or TAGB_RS00130 | -
Nucleoside-Diphosphate Kinase (ATP:GDP) | ATP + GDP ⇌ ADP + GTP | cytosol | 2.7.4.6 | TAGB_RS12735 | -
5-Nucleotidase (dAMP) | dAMP(2-) + H2O → 2-deoxyadenosine + phosphate | cytosol | 3.1.3.5, 3.1.3.89 | TAGB_RS02390 | -
Deoxyadenosine Deaminase | 2-deoxyadenosine + H2O + H+ → Deoxyinosine + Ammonium | cytosol | 3.5.4.4 | TAGB_RS08175 | -
5-Nucleotidase (AMP) | AMP + H2O → Adenosine + phosphate | cytosol | 3.1.3.5 | TAGB_RS02390 | -
5-Nucleotidase (dGMP) | dGMP + H2O → Deoxyguanosine + phosphate | cytosol | 3.1.3.5, 3.1.3.89 | TAGB_RS02390 | -
Ribonucleoside-Diphosphate Reductase (ADP) | ADP + Reduced thioredoxin → dADP + H2O + Oxidized thioredoxin | cytosol | 1.17.4.1 | TAGB_RS11255 or (TAGB_RS13485 and TAGB_RS13480 and TAGB_RS13490) or TAGB_RS11250 | -
adenylate kinase (dATP) | AMP + dATP ⇌ ADP + dADP | cytosol | - | 879462.4.474_17.peg | -
guanylate kinase (GMPdATP) | dATP + GMP ⇌ dADP + GDP | cytosol | 2.7.4.8 | TAGB_RS20685 or TAGB_RS18395 | -
Nucleoside-Diphosphate Kinase (ATP:dADP) | ATP + dADP ⇌ ADP + dATP | cytosol | 2.7.4.6 | TAGB_RS12735 | -
ATP:AMP Phosphotransferase Ec:2.7.4.11 | ATP + dAMP(2-) ⇌ ADP + dADP | cytosol | 2.7.4.11 | TAGB_RS02360 | -
Ribonucleoside-Diphosphate Reductase (GDP) | GDP + Reduced thioredoxin → dGDP + H2O + Oxidized thioredoxin | cytosol | 1.17.4.1 | TAGB_RS11255 or (TAGB_RS13490 and TAGB_RS13480 and TAGB_RS13485) or TAGB_RS11250 | -
Ribonucleoside-Diphosphate Reductase (UDP) | Reduced thioredoxin + UDP → dUDP + H2O + Oxidized thioredoxin | cytosol | 1.17.4.1 | TAGB_RS11255 or (TAGB_RS13485 and TAGB_RS13480 and TAGB_RS13490) or TAGB_RS11250 | -
ribonucleoside-triphosphate reductase (ATP) | ATP + Reduced thioredoxin → dATP + H2O + Oxidized thioredoxin | cytosol | 1.17.4.2 | TAGB_RS21410 | -
ribonucleoside-triphosphate reductase (GTP) | GTP + Reduced thioredoxin → dGTP + H2O + Oxidized thioredoxin | cytosol | 1.17.4.2 | TAGB_RS21410 | -
Sulfate Adenylyltransferase | ATP + H+ + sulfate → 5-adenylyl sulfate(2-) + Diphosphate | cytosol | 2.7.7.4 | 879462.4.2780_9.peg or 879462.4.2781_10.peg | -
Adenylyl-Sulfate Kinase | 5-adenylyl sulfate(2-) + ATP → ADP + H+ + Phosphoadenosine phosphosulfate | cytosol | 2.7.1.25 | 879462.4.2779.peg | -
Thymidine Kinase (ATP:Thymidine) | ATP + Thymidine → ADP + dTMP + H+ | cytosol | 2.7.1.145, 2.7.1.21 | TAGB_RS06220 | -
UMP Kinase | ATP + UMP ⇌ ADP + UDP | cytosol | 2.7.4.14, 2.7.4.22, 2.7.4.4 | - | -
Adenylosuccinate Synthase | L-aspartate + GTP + IMP → N6-(1,2-Dicarboxyethyl)-AMP + GDP + 2 H+ + phosphate | cytosol | 6.3.4.4 | 879462.4.4220.peg | -
ITPcytidine 5-phosphotransferase | Cytidine + ITP(3-) → CMP + H+ + IDP(3-) | cytosol | 2.7.4.14 | TAGB_RS04575 | -
Nucleoside-Diphosphate Kinase (ATP:IDP) | ATP + IDP(3-) ⇌ ADP + ITP(3-) | cytosol | 2.7.4.6 | TAGB_RS12735 | -
Guanylate Kinase (GMP:ATP) | ATP + GMP ⇌ ADP + GDP | cytosol | 2.7.4.8 | TAGB_RS18395 or TAGB_RS20685 | -
GMP Reductase | GMP + 2 H+ + NADPH → IMP + NADP+ + Ammonium | cytosol | 1.7.1.7 | 879462.4.98.peg | -
IMP Dehydrogenase | H2O + IMP + NAD+ → H+ + NADH + Xanthosine 5-phosphate | cytosol | 1.1.1.205 | 879462.4.2541_19.peg | -
GMP Synthase | ATP + L-glutamine + H2O + Xanthosine 5-phosphate → AMP + L-glutamate + GMP + 2 H+ + Diphosphate | cytosol | 6.3.5.2 | 879462.4.2542_17.peg | -
5-Nucleotidase (GMP) | GMP + H2O → Guanosine + phosphate | cytosol | 3.1.3.5 | TAGB_RS02390 | -
Guanosine ribohydrolase | Guanosine + H2O → Guanine + D-ribose | cytosol | 3.2.2.1 | TAGB_RS00130 or TAGB_RS10885 | -
guanosine kinase | ATP + Guanosine → ADP + GMP + H+ | cytosol | 2.7.1.73 | TAGB_RS02375 | -
5-Nucleotidase (XMP) | H2O + Xanthosine 5-phosphate → phosphate + xanthosine | cytosol | 3.1.3.5 | TAGB_RS02390 | -
Xanthosine hydrolase | H2O + xanthosine → D-ribose + Xanthine | cytosol | 3.2.2.8 | TAGB_RS00130 or TAGB_RS10885 | -